filtered-Reactions.tbl (DriesClose/Validation-PaRMMoSaHN): glycine cleavage
Organism: an organism or community that the file does not name
7 reactions and 5 genes.

1. pyruvate:NAD+ 2-oxidoreductase (CoA-acetylating), EC 1.8.1.4, 1.6.4.3
   Pyruvate + NAD + CoA → CO2 + NADH + Acetyl-CoA  (cytosol)
   Genes: (EABAIN_00235 and EABAIN_00240) or EABAIN_00225 or EABAIN_00230 or EABAIN_11385
   KEGG R00209; MetaNetX MNXR102425

2. glycine synthase, EC 1.8.1.4, 1.6.4.3
   NAD + Glycine + Tetrahydrofolate → CO2 + NADH + NH3 + 5-10-Methylenetetrahydrofolate  (cytosol)
   Genes: EABAIN_00225 or EABAIN_11385
   KEGG R01221; MetaNetX MNXR100330

3. Dihydrolipoamide:NAD+ oxidoreductase, EC 1.8.1.4, 1.6.4.3
   NAD + Dihydrolipoamide ⇌ H+ + NADH + Lipoamide  (cytosol)
   Genes: EABAIN_00225 or EABAIN_11385
   KEGG R01698; MetaNetX MNXR100066

4. 2-oxoadipate dehydrogenase complex, EC 1.8.1.4, 1.6.4.3
   H+ + NAD + CoA + 2-Oxoadipate → CO2 + NADH + Glutaryl-CoA  (cytosol)
   Genes: EABAIN_00225 or EABAIN_00230 or EABAIN_11385
   KEGG R01933; MetaNetX MNXR94818

5. dihydrolipoylprotein:NAD+ oxidoreductase, EC 1.8.1.4, 1.6.4.3
   NAD + Dihydrolipolprotein ⇌ H+ + NADH + Lipoylprotein  (cytosol)
   Genes: EABAIN_00225 or EABAIN_11385
   KEGG R03815; MetaNetX MNXR100069

6. 2-Oxoglutarate dehydrogenase complex, EC 1.8.1.4, 1.6.4.3
   NAD + 2-Oxoglutarate + CoA → CO2 + NADH + Succinyl-CoA  (cytosol)
   Genes: EABAIN_00225 or EABAIN_00230 or EABAIN_11385
   KEGG R08549; MetaNetX MNXR95655

7. enzyme N6-(dihydrolipoyl)lysine:NAD+ oxidoreductase, EC 1.8.1.4, 1.6.4.3
   NAD + Dihydrolipoamide-E ⇌ H+ + NADH + Enzyme N6-(lipoyl)lysine  (cytosol)
   Genes: EABAIN_00225 or EABAIN_11385